blankName (saracardoso/Metabolic_Models): Nucleotide metabolism
Organism: Homo sapiens
118 reactions and 159 genes.

1. MAR03965, EC 3.6.1.23
   dUDP + H2O → dUMP + H+ + Pi  (cytosol)
   Genes: DUT

2. MAR03968, EC 2.7.4.9
   ADP + dUDP ⇌ ATP + dUMP  (cytosol)
   Genes: DTYMK

3. MAR03966, EC 3.6.1.19
   ATP + H2O → AMP + H+ + PPi  (mitochondria)
   Genes: ITPA

4. MAR03967, EC 2.7.4.14
   CDP + GDP ⇌ CMP + GTP  (cytosol)
   Genes: CMPK1

5. MAR03999, EC 3.6.1.5
   ADP + H2O → AMP + H+ + Pi  (extracellular)
   Genes: ENTPD1 or ENTPD3 or ENTPD8
   Evidence: PMID 11278936 Closed in the default model.

6. MAR04024, EC 2.7.4.14, 2.7.4.25
   ADP + CDP ⇌ ATP + CMP  (cytosol)
   Genes: CMPK1
   Evidence: PMID 10462544, 11912132, 132087, 7581800, 8867780

7. MAR04026, EC 2.7.4.14
   ADP + CDP ⇌ ATP + CMP  (mitochondria)
   Genes: CMPK2
   Evidence: PMID 10462544, 11912132, 132087, 7581800, 8867780

8. MAR04054, EC 2.7.1.21
   ATP + thymidine → ADP + dTMP + H+  (cytosol)
   Genes: TK1
   Evidence: PMID 1063125, 14519855, 3457791

9. MAR04061, EC 3.6.1.39, 3.6.1.5
   H2O + UTP → H+ + Pi + UDP  (extracellular)
   Genes: ENTPD1 or ENTPD3 or ENTPD8
   Evidence: PMID 15652174, 16752921, 17095758

10. MAR04083
   adenosine + ATP → ADP + AMP + H+  (mitochondria)
   Genes: ADK or DCK

11. MAR04136, EC 3.6.5.1, 3.6.5.2, 3.6.5.3, 3.6.5.4, 3.6.5.5, 3.6.5.6
   GTP + H2O → GDP + H+ + Pi  (extracellular)
   Genes: ENTPD2 or DNM2 or DNM1L or EEF1A2 or DNM1 or ENTPD1 or EFL1 or EEF1A1 or GFM2 or EEF2 or ENTPD3 or GFM1 or CANT1 or TUFM or ENTPD5 or ENTPD8 or ENTPD4 or ENTPD6 or DNM3
   Evidence: PMID 15652174, 16752921, 17095758

12. MAR04180, EC 2.7.1.48
   ATP + cytidine → ADP + CMP + H+  (cytosol)
   Genes: UCK1 or UCK2 or UCKL1
   Evidence: PMID 132087, 64250

13. MAR04185, EC 2.7.7.4
   ATP + H+ + sulfate → adenylyl sulfate + PPi  (cytosol)
   Genes: PAPSS1 or PAPSS2
   Evidence: PMID 10679223

14. MAR04186, EC 2.7.1.25
   adenylyl sulfate + ATP → ADP + H+ + PAPS  (cytosol)
   Genes: PAPSS1 or PAPSS2
   Evidence: PMID 10679223, 11931637

15. MAR04342, EC 3.6.1.5, 3.6.1.6
   H2O + IDP → H+ + IMP + Pi  (extracellular)
   Genes: ENTPD2 or ENTPD1 or ENTPD3 or CANT1 or ENTPD5 or ENTPD8 or ENTPD4 or ENTPD6
   Evidence: PMID 15652174, 16752921, 17095758 Closed in the default model.

16. MAR04344, EC 1.3.1.1
   5,6-Dihydrouracil + NAD+ → H+ + NADH + uracil  (cytosol)
   Evidence: PMID 1260500 Closed in the default model.

17. MAR04680, EC 2.4.2.3
   2-deoxy-D-ribose-1-phosphate + uracil ⇌ deoxyuridine + Pi  (cytosol)
   Genes: UPP2 or UPP1
   Evidence: PMID 14038100, 14156740, 6198074, 7838140

18. MAR04641, EC 2.7.1.21
   ATP + deoxyuridine → ADP + dUMP + H+  (cytosol)
   Genes: TK1
   Evidence: PMID 1063125, 16630572, 3457791

19. MAR04483, EC 2.7.1.21
   ATP + thymidine → ADP + dTMP + H+  (mitochondria)
   Genes: TK2
   Evidence: PMID 1063125, 14519855, 3457791

20. MAR04516, EC 3.6.1.12
   dCDP + H2O → dCMP + H+ + Pi  (cytosol)
   Genes: DCTPP1
   Evidence: PMID 6121703

21. MAR04507, EC 3.5.4.12
   dCMP + H2O → dUMP + NH3  (cytosol)
   Genes: DCTD
   Evidence: PMID 8448179

22. MAR08450, EC 2.7.4.14
   dCDP + dGDP ⇌ dCMP + dGTP  (cytosol)
   Genes: CMPK1

23. MAR08452, EC 2.7.4.14
   2 dCDP ⇌ dCMP + dCTP  (cytosol)
   Genes: CMPK1

24. MAR08454, EC 2.7.4.14
   dADP + dCDP ⇌ dATP + dCMP  (cytosol)
   Genes: CMPK1

25. MAR07160, EC 2.7.7.7
   0.3 dATP + 0.2 dCTP + 0.2 dGTP + 0.3 dTTP → DNA + PPi  (cytosol)
   Genes: (POLE4 and POLE3) or (POLD1 and POLD3 and POLD2 and POLD4) or (POLA2 and POLA1) or (POLA2 and POLD1 and POLD3 and POLE2 and POLA1 and POLD2 and POLE4 and POLE3 and POLD4 and POLE) or REV3L or POLQ or POLB or POLI or RFC5 or TENT4A or POLK or POLM or POLN or MYBBP1A or POLG or POLL or POLH or POLG2

26. MAR07163, EC 3.1.11.2
   DNA + H2O → 0.3 dAMP + 0.2 dCMP + 0.2 dGMP + 0.3 dTMP + H+  (cytosol)
   Genes: (RAD1 and RAD9A) or ATRIP or TREX2 or TREX1

27. MAR08456, EC 2.7.4.14
   dCDP + UDP ⇌ dCMP + UTP  (cytosol)
   Genes: CMPK1

28. MAR08463, EC 2.7.4.14
   CDP + dCDP ⇌ CTP + dCMP  (cytosol)
   Genes: CMPK1

29. MAR07161, EC 2.7.7.6, 2.7.7.19, 2.7.7.52
   0.18 ATP + 0.3 CTP + 0.34 GTP + 0.18 UTP → PPi + RNA  (cytosol)
   Genes: (POLR3G or POLR3GL) and (PAPOLA or PAPOLG or TENT2 or PAPOLB) and (TUT7 or TUT4 or TUT1) and POLR2J and POLR3B and POLR2B and POLR3E and POLR1H and POLR1A and POLR2E and POLRMT and POLR2F and POLR3H and POLR2C and POLR2I and MTPAP and POLR1B and POLR3F and POLR1E and POLR2D and POLR2K and POLR3A and POLR3K and POLR2H and POLR2G and POLR3D and POLR1C and POLR2L and POLR2A and POLR3C and POLR1D Closed in the default model.

30. MAR07164, EC 3.1.11.2
   H2O + RNA → 0.18 AMP + 0.3 CMP + 0.34 GMP + H+ + 0.18 UMP  (cytosol)
   Genes: (RAD1 and RAD9A) or ATRIP or TREX2 or TREX1

31. MAR07863, EC 2.7.4.14
   CDP + UDP ⇌ CTP + UMP  (cytosol)
   Genes: CMPK1

32. MAR08465, EC 2.7.4.14
   2 CDP ⇌ CMP + CTP  (cytosol)
   Genes: CMPK1

33. MAR07865, EC 2.7.4.14
   2 UDP ⇌ UMP + UTP  (cytosol)
   Genes: CMPK1

34. MAR07867, EC 2.7.4.14
   GDP + UDP ⇌ GTP + UMP  (cytosol)
   Genes: CMPK1

35. MAR07869, EC 2.7.4.14
   dADP + UDP ⇌ dATP + UMP  (cytosol)
   Genes: CMPK1

36. MAR08469, EC 2.7.4.14
   CDP + dADP ⇌ CMP + dATP  (cytosol)
   Genes: CMPK1

37. MAR07871, EC 2.7.4.14
   dCDP + UDP ⇌ dCTP + UMP  (cytosol)
   Genes: CMPK1

38. MAR08471, EC 2.7.4.14
   CDP + dCDP ⇌ CMP + dCTP  (cytosol)
   Genes: CMPK1

39. MAR07873, EC 2.7.4.14
   dGDP + UDP ⇌ dGTP + UMP  (cytosol)
   Genes: CMPK1

40. MAR08448, EC 2.7.4.14
   CDP + dGDP ⇌ CMP + dGTP  (cytosol)
   Genes: CMPK1

41. MAR08467, EC 2.7.4.14
   CDP + UDP ⇌ CMP + UTP  (cytosol)
   Genes: CMPK1

42. MAR04601, EC 2.7.1.113
   ATP + deoxyguanosine → ADP + dGMP + H+  (mitochondria)
   Genes: DGUOK
   Evidence: PMID 15748706

43. MAR08481
   dADP + dGDP ⇌ dATP + dGMP  (mitochondria)

44. MAR04633, EC 2.7.1.76
   ATP + deoxyadenosine → ADP + dAMP + H+  (cytosol)
   Genes: ADA
   Evidence: PMID 11812127, 202960

45. MAR04806, EC 2.1.2.2
   10-formyl-THF + GAR → H+ + N-formyl-GAR + THF  (cytosol)
   Genes: GART
   Evidence: PMID 11381136, 4084560, 9265631

46. MAR05394, EC 3.5.4.15
   guanosine + H2O → NH3 + xanthosine  (cytosol)
   Evidence: PMID 10348987, 14725335 Closed in the default model.

47. MAR07162, EC 2.7.7.8
   0.18 ADP + 0.3 CDP + 0.34 GDP + 0.18 UDP → Pi + RNA  (cytosol)
   Genes: (POLR3G or POLR3GL) and (PAPOLA or PAPOLG or TENT2 or PAPOLB) and (TUT7 or TUT4 or TUT1) and POLR2J and POLR3B and POLR2B and POLR3E and POLR1H and POLR1A and POLR2E and POLRMT and POLR2F and POLR3H and POLR2C and POLR2I and MTPAP and POLR1B and POLR3F and POLR1E and POLR2D and POLR2K and POLR3A and POLR3K and POLR2H and POLR2G and POLR3D and POLR1C and POLR2L and POLR2A and POLR3C and POLR1D

48. MAR07713, EC 3.1.3.5
   AMP + H2O → adenosine + Pi  (lysosome)
   Genes: NT5C2 or NT5C1A or NT5C3A or NT5C or NT5E or NT5C3B or NT5C1B or NT5M or NT5C1B-RDH14

49. MAR07716, EC 3.1.3.5
   H2O + UMP → Pi + uridine  (lysosome)
   Genes: NT5C2 or NT5C1A or NT5C3A or NT5C or NT5E or NT5C3B or NT5C1B or NT5M or NT5C1B-RDH14

50. MAR07721, EC 3.1.3.5
   CMP + H2O → cytidine + Pi  (lysosome)
   Genes: NT5C2 or NT5C1A or NT5C3A or NT5C or NT5E or NT5C3B or NT5C1B or NT5M or NT5C1B-RDH14

51. MAR07725, EC 3.1.3.-
   dTMP + H2O → Pi + thymidine  (lysosome)
   Genes: NT5C2 or NT5C1A or NT5C3A or NT5C or NT5E or NT5C3B or NT5C1B or NT5M or NT5C1B-RDH14

52. MAR07728, EC 3.1.3.5
   GMP + H2O → guanosine + Pi  (lysosome)
   Genes: NT5C2 or NT5C1A or NT5C3A or NT5C or NT5E or NT5C3B or NT5C1B or NT5M or NT5C1B-RDH14

53. MAR07800, EC 2.7.4.3
   ADP + GDP → AMP + GTP  (cytosol)
   Genes: AK5 Closed in the default model.

54. MAR07801, EC 2.7.4.10
   ADP + GDP ⇌ AMP + GTP  (mitochondria)
   Genes: AK3

55. MAR07802, EC 2.7.4.3
   2 dADP → dAMP + dATP  (cytosol)
   Genes: AK5 Closed in the default model.

56. MAR07866, EC 2.7.4.14
   2 UDP ⇌ UMP + UTP  (nucleus)
   Genes: CMPK1

57. MAR07864, EC 2.7.4.14
   CDP + UDP ⇌ CTP + UMP  (nucleus)
   Genes: CMPK1

58. MAR07885, EC 2.7.4.6
   ADP + CTP → ATP + CDP  (nucleus)
   Genes: NME1-NME2 or NME1 or NME2 Closed in the default model.

59. MAR08449, EC 2.7.4.14
   CDP + dGDP ⇌ CMP + dGTP  (nucleus)
   Genes: CMPK1

60. MAR07874, EC 2.7.4.14
   dGDP + UDP ⇌ dGTP + UMP  (nucleus)
   Genes: CMPK1

61. MAR07888, EC 2.7.4.6
   ADP + dGTP → ATP + dGDP  (nucleus)
   Genes: NME1-NME2 or NME1 or NME2 Closed in the default model.

62. MAR08451, EC 2.7.4.14
   dCDP + dGDP ⇌ dCMP + dGTP  (nucleus)
   Genes: CMPK1

63. MAR08453, EC 2.7.4.14
   2 dCDP ⇌ dCMP + dCTP  (nucleus)
   Genes: CMPK1

64. MAR08455, EC 2.7.4.14
   dADP + dCDP ⇌ dATP + dCMP  (nucleus)
   Genes: CMPK1

65. MAR07870, EC 2.7.4.14
   dADP + UDP ⇌ dATP + UMP  (nucleus)
   Genes: CMPK1

66. MAR07892, EC 2.7.4.6
   ADP + dATP → ATP + dADP  (nucleus)
   Genes: NME1-NME2 or NME1 or NME2 Closed in the default model.

67. MAR08470, EC 2.7.4.14
   CDP + dADP ⇌ CMP + dATP  (nucleus)
   Genes: CMPK1

68. MAR07868, EC 2.7.4.14
   GDP + UDP ⇌ GTP + UMP  (nucleus)
   Genes: CMPK1

69. MAR07872, EC 2.7.4.14
   dCDP + UDP ⇌ dCTP + UMP  (nucleus)
   Genes: CMPK1

70. MAR07891, EC 2.7.4.6
   ADP + dCTP → ATP + dCDP  (nucleus)
   Genes: NME1-NME2 or NME1 or NME2 Closed in the default model.

71. MAR08457, EC 2.7.4.14
   dCDP + UDP ⇌ dCMP + UTP  (nucleus)
   Genes: CMPK1

72. MAR08459, EC 2.7.4.14
   ADP + dCDP ⇌ ATP + dCMP  (nucleus)
   Genes: CMPK1

73. MAR08460, EC 2.7.4.14
   CDP + dCDP ⇌ CTP + dCMP  (nucleus)
   Genes: CMPK1

74. MAR08466, EC 2.7.4.14
   2 CDP ⇌ CMP + CTP  (nucleus)
   Genes: CMPK1

75. MAR08462, EC 2.7.4.14
   dCDP + GDP ⇌ dCMP + GTP  (nucleus)
   Genes: CMPK1

76. MAR08478, EC 2.7.1.74
   ADP + dCMP + H+ ⇌ ATP + deoxycytidine  (nucleus)
   Genes: DCK

77. MAR08479, EC 2.7.1.74
   dCMP + H+ + UDP ⇌ deoxycytidine + UTP  (nucleus)
   Genes: DCK

78. MAR08480, EC 3.5.4.5
   deoxycytidine + H2O → deoxyuridine + NH3  (nucleus)
   Genes: AICDA Closed in the default model.

79. MAR07884, EC 2.7.4.6
   ADP + UTP → ATP + UDP  (nucleus)
   Genes: NME1-NME2 or NME1 or NME2 Closed in the default model.

80. MAR08468, EC 2.7.4.14
   CDP + UDP ⇌ CMP + UTP  (nucleus)
   Genes: CMPK1

81. MAR08472, EC 2.7.4.14
   CDP + dCDP ⇌ CMP + dCTP  (nucleus)
   Genes: CMPK1

82. MAR07876, EC 2.7.4.14
   ADP + UDP ⇌ ATP + UMP  (nucleus)
   Genes: CMPK1

83. MAR08458, EC 2.7.4.14
   ADP + CDP ⇌ ATP + CMP  (nucleus)
   Genes: CMPK1

84. MAR08464, EC 2.7.4.14
   CDP + GDP ⇌ CMP + GTP  (nucleus)
   Genes: CMPK1

85. MAR07875, EC 2.7.4.14
   ADP + UDP ⇌ ATP + UMP  (mitochondria)
   Genes: CMPK2

86. MAR07717
   H2O + UMP → Pi + uridine  (mitochondria)
   Genes: NT5C2 or NT5C1A or NT5C3A or NT5C or NT5E or NT5C3B or NT5C1B or NT5M or NT5C1B-RDH14

87. MAR07878, EC 2.7.4.6
   ADP + dITP → ATP + dIDP  (cytosol)
   Genes: NME1-NME2 or NME3 or NME4 or NME5 or NME7 or NME6 or NME1 or NME2 Closed in the default model.

88. MAR07879, EC 3.6.1.19
   dITP + H2O → dIMP + H+ + PPi  (cytosol)
   Genes: ITPA

89. MAR07880, EC 3.1.3.-
   dIMP + H2O → deoxyinosine + Pi  (cytosol)
   Genes: NT5C

90. MAR07881, EC 2.7.4.6
   ADP + dITP → ATP + dIDP  (nucleus)
   Genes: NME1-NME2 or NME1 or NME2 Closed in the default model.

91. MAR07882, EC 2.7.4.6
   ADP + GTP → ATP + GDP  (nucleus)
   Genes: NME1-NME2 or NME1 or NME2 Closed in the default model.

92. MAR07883, EC 2.7.4.6
   ADP + UTP ⇌ ATP + UDP  (mitochondria)
   Genes: NME1-NME2 or NME3 or NME4 or NME5 or NME7 or AK9 or NME6 or NME1 or NME2

93. MAR07886, EC 2.7.4.6
   ADP + dTTP ⇌ ATP + dTDP  (mitochondria)
   Genes: NME1-NME2 or NME3 or NME4 or NME5 or NME7 or AK9 or NME6 or NME1 or NME2

94. MAR07887, EC 2.7.4.6
   ADP + dTTP → ATP + dTDP  (nucleus)
   Genes: NME1-NME2 or NME1 or NME2 Closed in the default model.

95. MAR07889, EC 2.7.4.6
   ADP + dUTP → ATP + dUDP  (nucleus)
   Genes: NME1-NME2 or NME1 or NME2 Closed in the default model.

96. MAR07890, EC 2.7.4.6
   ADP + dCTP ⇌ ATP + dCDP  (mitochondria)
   Genes: NME1-NME2 or NME3 or NME4 or NME5 or NME7 or AK9 or NME6 or NME1 or NME2

97. MAR07893, EC 2.7.4.6
   ADP + ITP → ATP + IDP  (nucleus)
   Genes: NME1-NME2 or NME1 or NME2 Closed in the default model.

98. MAR08083, EC 3.1.4.35
   cGMP + H2O → GMP + H+  (nucleus)
   Genes: PDE4A or PDE8A or PDE6C or PDE4C or PDE10A or PDE8B or PDE4D or PDE1A or PDE1B or PDE11A or PDE6A or PDE6B or IL18BP or PDE5A or PDE6H or PDE3B or PDE1C or PDE6D or PDE9A or PDE7B or PDE3A or PDE4B or PDE6G or PDE2A or PDE7A Closed in the default model.

99. MAR08085, EC 3.1.4.17
   cGMP + H2O → GMP + H+  (Golgi apparatus)
   Genes: PDE4A or PDE8A or PDE6C or PDE4C or PDE10A or PDE8B or PDE4D or PDE1A or PDE1B or PDE11A or PDE6A or PDE6B or IL18BP or PDE5A or PDE6H or PDE3B or PDE1C or PDE6D or PDE9A or PDE7B or PDE3A or PDE4B or PDE6G or PDE2A or PDE7A Closed in the default model.

100. MAR08087, EC 3.1.4.17
   cAMP + H2O → AMP + H+  (Golgi apparatus)
   Genes: PDE4A or PDE8A or PDE6C or PDE4C or PDE10A or PDE8B or PDE4D or PDE1A or PDE1B or PDE11A or PDE6A or PDE6B or IL18BP or PDE5A or PDE6H or PDE3B or PDE1C or PDE6D or PDE9A or PDE7B or PDE3A or PDE4B or PDE6G or PDE2A or PDE7A Closed in the default model.

101. MAR08443, EC 3.6.1.13
   ADP-glucose + H2O → AMP + glucose-1-phosphate + 2 H+  (cytosol)
   Genes: NUDT5 or ADPRM or NUDT9

102. MAR08444, EC 3.6.1.13
   ADP-mannose + H2O → AMP + 2 H+ + mannose-1-phosphate  (cytosol)
   Genes: NUDT5 or ADPRM or NUDT9

103. MAR08445
   ATP + cytidine → ADP + CMP + H+  (mitochondria)
   Genes: UCK1 or UCK2 or UCKL1

104. MAR08446, EC 3.5.4.5
   cytidine + H2O → NH3 + uridine  (nucleus)
   Genes: AICDA Closed in the default model.

105. MAR08461, EC 2.7.4.3
   dCDP + GDP → dCMP + GTP  (cytosol)
   Genes: AK5 Closed in the default model.

106. MAR08473, EC 3.5.4.4
   deoxyadenosine + H2O → deoxyinosine + NH3  (extracellular)
   Genes: ADA

107. MAR08474, EC 3.6.1.5, 3.6.1.6, 3.6.1.42
   ATP + 2 H2O → AMP + 2 H+ + 2 Pi  (extracellular)
   Genes: ENTPD2 or ENTPD1 or ENTPD3 or CANT1 or ENTPD5 or ENTPD8 or ENTPD4 or ENTPD6 Closed in the default model.

108. MAR08477
   ADP + dCMP + H+ ⇌ ATP + deoxycytidine  (mitochondria)
   Genes: DCK

109. MAR08482, EC 1.8.1.9
   H+ + NADPH + oxidized thioredoxin → NADP+ + thioredoxin  (mitochondria)
   Genes: TXNRD2 or TXNRD3 or TXNRD1

110. MAR08483, EC 3.6.1.23
   dUTP + H2O → dUMP + H+ + PPi  (nucleus)
   Genes: DUT

111. MAR08485, EC 3.6.1.6
   H2O + UDP → H+ + Pi + UMP  (Golgi apparatus)
   Genes: CANT1 or ENTPD4 or ENTPD6

112. MAR08486, EC 2.4.2.1
   adenosine + Pi ⇌ adenine + ribose-1-phosphate  (cytosol)
   Genes: PNP

113. MAR08487, EC 3.1.3.5
   H2O + UMP → Pi + uridine  (extracellular)
   Genes: NT5C3A or NT5E

114. MAR08488, EC 3.6.1.19
   H2O + XTP → H+ + PPi + xanthosine-5-phosphate  (cytosol)
   Genes: ITPA

115. MAR08489, EC 3.6.1.19
   H2O + ITP → H+ + IMP + PPi  (cytosol)
   Genes: ITPA

116. MAR04640, EC 2.7.4.4, 2.7.4.9
   ATP + dUMP → ADP + dUDP  (mitochondria)
   Genes: DTYMK
   Evidence: PMID 13363863, 13363863

117. MAR06625, EC 2.7.1.21
   ATP + deoxyuridine → ADP + dUMP + H+  (mitochondria)
   Genes: TK2

118. MAR06626, EC 3.1.3.-
   dUMP + H2O → deoxyuridine + Pi  (mitochondria)
   Genes: NT5C or NT5M